# Bacterial chemotaxis - Actinobacillus pleuropneumoniae JL03 (serotype 3)
KEGG pathway apj02030
Organism: Actinobacillus pleuropneumoniae JL03 (serotype 3) (Prokaryotes > Bacteria > other Gammaproteobacteria > Actinobacillus)
Projected from a reference pathway through KEGG orthologs, so not all of it need apply to this organism.
Class: Cellular Processes > Cell motility

Chemotaxis is the process by which cells sense chemical gradients in their environment and then move towards more favorable conditions. In chemotaxis, events at the receptors control autophosphorylation of the CheA histidine kinase, and the phosphohistidine is the substrate for the response regulator CheY, which catalyzes the transfer of the phosphoryl group to a conserved aspartate. The resulting CheY-P can interact with the switch mechanism in the motor. This interaction causes a change in behavior, such as in direction or speed of rotation of flagella.

## Interactions and regulation (reference wiring, genes placed by orthology)
- Key: -> activation, -| inhibition, => induced expression, =| repressed expression, --- binding, -+- dissociation, ..> indirect effect, -/- lost interaction, ... state change.
- Maltose -> malE
- D-Ribose -> rbsB2
- D-Galactose -> rbsB1/mglB
- Dipeptide -> dppA2 group (dppA2, hbpA2, hbpA1, dppA1)

## Genes
- malE (APJL_1249): maltose-binding periplasmic protein [K10108]
- rbsB2 (APJL_1703): ribose-binding periplasmic protein [K10439]
- rbsB1 (APJL_1452): periplasmic sugar-binding protein [K10540]
- mglB (APJL_0477): D-galactose transport system substrate-binding protein [K10540]
- dppA2 (APJL_0064): dipeptide transport protein [K12368]
- hbpA2 (APJL_2060): heme-binding protein A [K12368]
- hbpA1 (APJL_0866): heme-binding protein A precursor [K12368]
- dppA1 (APJL_0063): dipeptide transport protein [K12368]
